Glyoxylate Metabolism in an organism or community that the file does not name
Subsystem of L2CBR_iJR904.glc.xml.l3fbc (SystemsBioinformatics/cbmpy), a genome-scale metabolic model of an organism or community that the file does not name. It holds 4 reactions.
The model file names no subsystems; reactions are grouped by the subsystem or pathway that their identifiers have in BiGG, VMH, KEGG or MetaCyc, so a group may be only a fragment of its pathway.

1. glycerate kinase (GLYCK), EC 2.7.1.31
   ATP + (R)-Glycerate => 3-Phospho-D-glycerate + ADP + H+  (cytosol)

2. Glycolate dehydrogenase (NAD) (GLYCLTDx), EC 1.1.1.26, 1.1.1.29, 1.1.1.79
   Glyoxylate + H+ + Nicotinamide adenine dinucleotide - reduced => Glycolate + Nicotinamide adenine dinucleotide  (cytosol)

3. Glycolate dehydrogenase (NADP) (GLYCLTDy), EC 1.1.1.79
   Glyoxylate + H+ + Nicotinamide adenine dinucleotide phosphate - reduced => Glycolate + Nicotinamide adenine dinucleotide phosphate  (cytosol)

4. glyoxalate carboligase (GLXCL), EC 4.1.1.47
   2 Glyoxylate + H+ => 2-Hydroxy-3-oxopropanoate + CO2  (cytosol)